A KEGG organism pathway
Organism: Dehalococcoides mccartyi BTF08 (Prokaryotes > Bacteria > Chloroflexota > Dehalococcoides)
Derived from the reference map by orthology, which does not show that the pathway is active here.

[Reaction sequence 1]
(1) D-Fructose 6-phosphate + D-Glyceraldehyde 3-phosphate <=> D-Erythrose 4-phosphate + D-Xylulose 5-phosphate (R01067, EC 2.2.1.1). Catalysed by transketolase: tkt (btf_602).
(2) D-Erythrose 4-phosphate + D-Fructose 6-phosphate <=> Sedoheptulose 7-phosphate + D-Glyceraldehyde 3-phosphate. Sedoheptulose 7-phosphate + D-Glyceraldehyde 3-phosphate <=> D-Erythrose 4-phosphate + D-Fructose 6-phosphate (R08575, EC 2.2.1.2). Catalysed by transaldolase: tal (btf_1286).
(3) Sedoheptulose 7-phosphate + D-Glyceraldehyde 3-phosphate <=> D-Ribose 5-phosphate + D-Xylulose 5-phosphate (R01641, EC 2.2.1.1). Catalysed by transketolase: tkt.
(4) D-Xylulose 5-phosphate <=> D-Ribulose 5-phosphate. D-Ribulose 5-phosphate <=> D-Xylulose 5-phosphate (R01529, EC 5.1.3.1). Catalysed by ribulose-phosphate 3-epimerase: btf_600.
(5) D-Ribulose 5-phosphate <=> D-Ribose 5-phosphate. D-Ribose 5-phosphate <=> D-Ribulose 5-phosphate (R01056, EC 5.3.1.6). Catalysed by ribose 5-phosphate isomerase B: btf_601.

[Reaction sequence 2 (genes listed for only part of it)]
(1) CO2 + D-Ribulose 1,5-bisphosphate <=> 3-Phospho-D-glycerate. Reaction R00024. No gene is listed for this step.
(2) 3-Phospho-D-glycerate <=> 3-Phospho-D-glyceroyl phosphate. ATP + 3-Phospho-D-glycerate <=> ADP + 3-Phospho-D-glyceroyl phosphate (R01512, EC 2.7.2.3). Catalysed by phosphoglycerate kinase: pgk (btf_666).
(3) 3-Phospho-D-glyceroyl phosphate <=> D-Glyceraldehyde 3-phosphate. D-Glyceraldehyde 3-phosphate + Orthophosphate + NAD+ <=> 3-Phospho-D-glyceroyl phosphate + NADH + H+ (R01061, EC 1.2.1.12). Catalysed by glyceraldehyde 3-phosphate dehydrogenase (phosphorylating): gap (btf_552).
(4) D-Glyceraldehyde 3-phosphate <=> Glycerone phosphate (R01015, EC 5.3.1.1). Catalysed by triosephosphate isomerase (TIM): tpiA (btf_664).
(5) D-Glyceraldehyde 3-phosphate + Glycerone phosphate <=> D-Fructose 1,6-bisphosphate. D-Fructose 1,6-bisphosphate <=> Glycerone phosphate + D-Glyceraldehyde 3-phosphate (R01068, EC 4.1.2.13). Catalysed by fructose 1,6-bisphosphate aldolase/phosphatase: fbp (btf_1104).
(6) D-Fructose 1,6-bisphosphate <=> D-Fructose 6-phosphate. D-Fructose 1,6-bisphosphate + H2O <=> D-Fructose 6-phosphate + Orthophosphate (R00762, EC 3.1.3.11). Catalysed by fructose 1,6-bisphosphate aldolase/phosphatase: fbp.
(7) D-Fructose 6-phosphate + D-Glyceraldehyde 3-phosphate <=> D-Erythrose 4-phosphate + D-Xylulose 5-phosphate. Reaction R01067 (tkt), as in step 1 of reaction sequence 1.
(8) D-Erythrose 4-phosphate + Glycerone phosphate <=> Sedoheptulose 1,7-bisphosphate. Reaction R01829. No gene is listed for this step.
(9) From the product of step 7: D-Erythrose 4-phosphate + D-Fructose 6-phosphate <=> Sedoheptulose 7-phosphate + D-Glyceraldehyde 3-phosphate. Reaction R08575 (tal), as in step 2 of reaction sequence 1.
(10) From the product of step 8: Sedoheptulose 1,7-bisphosphate <=> Sedoheptulose 7-phosphate. Reaction R01845. No gene is listed for this step.
(11) Sedoheptulose 7-phosphate + D-Glyceraldehyde 3-phosphate <=> D-Ribose 5-phosphate + D-Xylulose 5-phosphate. Reaction R01641 (tkt), as in step 3 of reaction sequence 1.
(12) D-Ribose 5-phosphate <=> D-Ribulose 5-phosphate. Reaction R01056 (btf_601), as in step 5 of reaction sequence 1.
(13) From the product of step 11: D-Xylulose 5-phosphate <=> D-Ribulose 5-phosphate. Reaction R01529 (btf_600), as in step 4 of reaction sequence 1.
(14) D-Ribulose 5-phosphate <=> D-Ribulose 1,5-bisphosphate. Reaction R01523. No gene is listed for this step.

[Reaction sequence 3 (genes listed for only part of it)]
(1) beta-D-Glucose 6-phosphate <=> D-Glucono-1,5-lactone 6-phosphate. Reaction R02736 or R10907. No gene is listed for this step.
(2) D-Glucono-1,5-lactone 6-phosphate <=> 6-Phospho-D-gluconate. Reaction R02035. No gene is listed for this step.
(3) 6-Phospho-D-gluconate <=> D-Ribulose 5-phosphate. Reaction R01528 or R10221. No gene is listed for this step.
(4) D-Ribulose 5-phosphate <=> D-Xylulose 5-phosphate. Reaction R01529 (btf_600), as in step 4 of reaction sequence 1.
(5) From the product of step 3: D-Ribulose 5-phosphate <=> D-Ribose 5-phosphate. Reaction R01056 (btf_601), as in step 5 of reaction sequence 1.
(6) D-Ribose 5-phosphate + D-Xylulose 5-phosphate <=> Sedoheptulose 7-phosphate + D-Glyceraldehyde 3-phosphate. Reaction R01641 (tkt), as in step 3 of reaction sequence 1.
(7) Sedoheptulose 7-phosphate + D-Glyceraldehyde 3-phosphate <=> D-Erythrose 4-phosphate + D-Fructose 6-phosphate. Reaction R08575 (tal), as in step 2 of reaction sequence 1.
(8) D-Erythrose 4-phosphate + D-Xylulose 5-phosphate <=> D-Fructose 6-phosphate + D-Glyceraldehyde 3-phosphate. Reaction R01067 (tkt), as in step 1 of reaction sequence 1.
(9) D-Fructose 6-phosphate <=> alpha-D-Glucose 6-phosphate. alpha-D-Glucose 6-phosphate <=> D-Fructose 6-phosphate (R13199, EC 5.3.1.9). Catalysed by glucose/mannose-6-phosphate isomerase: btf_472.
(10) alpha-D-Glucose 6-phosphate <=> beta-D-Glucose 6-phosphate (R02739, EC 5.3.1.9). Catalysed by glucose/mannose-6-phosphate isomerase: btf_472.

[Reaction sequence 4 (genes listed for only part of it)]
(1) Acetyl-CoA <=> Pyruvate. 2 Reduced ferredoxin + Acetyl-CoA + CO2 + 2 H+ <=> 2 Oxidized ferredoxin + Pyruvate + CoA (R01196, EC 1.2.7.1). Catalysed by pyruvate ferredoxin oxidoreductase alpha subunit: porA (btf_647); pyruvate ferredoxin oxidoreductase beta subunit: porB (btf_648); pyruvate ferredoxin oxidoreductase delta subunit: porD (btf_646); pyruvate ferredoxin oxidoreductase gamma subunit: porC (btf_645).
(2) Pyruvate <=> Oxaloacetate. ATP + Pyruvate + HCO3- <=> ADP + Orthophosphate + Oxaloacetate (R00344, EC 6.4.1.1). Catalysed by pyruvate carboxylase subunit A: pycA (btf_81); pyruvate carboxylase subunit B: pycB (btf_80).
(3) Oxaloacetate <=> (S)-Malate. (S)-Malate + NAD+ <=> Oxaloacetate + NADH + H+ (R00342, EC 1.1.1.37). Catalysed by malate dehydrogenase: mdh (btf_416).
(4) (S)-Malate <=> Fumarate. (S)-Malate <=> Fumarate + H2O (R01082, EC 4.2.1.2). Catalysed by fumarate hydratase subunit alpha: btf_418; fumarate hydratase subunit beta: btf_419.
(5) Fumarate <=> Succinate. Reaction R10660. No gene is listed for this step.
(6) Succinate <=> Succinyl-CoA. Reaction R00405. No gene is listed for this step.
(7) Succinyl-CoA <=> 2-Oxoglutarate. Reaction R01197. No gene is listed for this step.

[Further reactions]
- Pyruvate <=> Phosphoenolpyruvate. ATP + Pyruvate + H2O <=> AMP + Phosphoenolpyruvate + Orthophosphate (R00199, EC 2.7.9.2). Catalysed by pyruvate, water dikinase: ppsA (btf_516).
- Oxaloacetate + Acetyl-CoA <=> Citrate. Citrate + CoA <=> Acetyl-CoA + H2O + Oxaloacetate (R00351, EC 2.3.3.3). Catalysed by citrate (Re)-synthase: btf_1554.
- 2-Oxoglutarate <=> L-Glutamate. L-Glutamate + NADP+ + H2O <=> 2-Oxoglutarate + Ammonia + NADPH + H+ (R00248, EC 1.4.1.13). Catalysed by glutamate synthase (NADPH) small chain: btf_36.
- Glycine <=> L-Serine. 5,10-Methylenetetrahydrofolate + Glycine + H2O <=> Tetrahydrofolate + L-Serine (R00945, EC 2.1.2.1). Catalysed by glycine hydroxymethyltransferase: glyA (btf_402).
- 2-Phospho-D-glycerate <=> Phosphoenolpyruvate. 2-Phospho-D-glycerate <=> Phosphoenolpyruvate + H2O (R00658, EC 4.2.1.11). Catalysed by enolase 1/2/3: eno (btf_555).
- Phenylacetic acid <=> Phenylacetyl-CoA. ATP + Phenylacetic acid + CoA <=> AMP + Diphosphate + Phenylacetyl-CoA (R02539, EC 6.2.1.30). Catalysed by phenylacetate-CoA ligase: paaK (btf_964).
- Coenzyme M 7-mercaptoheptanoylthreonine-phosphate heterodisulfide <=> Coenzyme B + Coenzyme M. Coenzyme B + Coenzyme M + 2 Reduced ferredoxin + 2 H+ <=> Coenzyme M 7-mercaptoheptanoylthreonine-phosphate heterodisulfide + 2 Oxidized ferredoxin + 2 Hydrogen (R11943, EC 1.8.98.5). Catalysed by F420-non-reducing hydrogenase large subunit: vhcA (btf_575); F420-non-reducing hydrogenase small subunit: vhcG (btf_574).
- Acetate <=> Acetyl-CoA. ATP + Acetate + CoA <=> AMP + Diphosphate + Acetyl-CoA (R00235, EC 6.2.1.1). Catalysed by acetyl-CoA synthetase: acs (btf_1089).
- Acetyl-CoA <=> 5-Methyl-5,6,7,8-tetrahydromethanopterin. Acetyl-CoA + 5,6,7,8-Tetrahydromethanopterin <=> CoA + 5-Methyl-5,6,7,8-tetrahydromethanopterin + CO (R09096). Catalysed by acetyl-CoA decarbonylase/synthase, CODH/ACS complex subunit delta: acsD (btf_623); acetyl-CoA decarbonylase/synthase, CODH/ACS complex subunit gamma: acsC (btf_621).
- CO2 <=> CO. CO + H2O + 2 Oxidized ferredoxin <=> CO2 + 2 Reduced ferredoxin + 2 H+ (R07157, EC 1.2.7.4). Catalysed by anaerobic carbon-monoxide dehydrogenase iron sulfur subunit: btf_1034.
- Formate + Tetrahydrofolate <=> 10-Formyltetrahydrofolate. Tetrahydrofolate + Formate + ATP <=> ADP + Orthophosphate + 10-Formyltetrahydrofolate (R00943, EC 6.3.4.3). Catalysed by formate--tetrahydrofolate ligase: fhs (btf_627).
- 10-Formyltetrahydrofolate <=> 5,10-Methenyltetrahydrofolate. 5,10-Methenyltetrahydrofolate + H2O <=> 10-Formyltetrahydrofolate + H+ (R01655, EC 3.5.4.9). Catalysed by methylenetetrahydrofolate dehydrogenase (NADP+) / methenyltetrahydrofolate cyclohydrolase: folD (btf_624).
- 5,10-Methenyltetrahydrofolate <=> 5,10-Methylenetetrahydrofolate. 5,10-Methylenetetrahydrofolate + NADP+ <=> 5,10-Methenyltetrahydrofolate + NADPH (R01220, EC 1.5.1.5). Catalysed by methylenetetrahydrofolate dehydrogenase (NADP+) / methenyltetrahydrofolate cyclohydrolase: folD.
- Acetyl-CoA + Tetrahydrofolate <=> CO + 5-Methyltetrahydrofolate. Tetrahydrofolate + Acetyl-CoA <=> 5-Methyltetrahydrofolate + CoA + CO (R10243, EC 2.3.1.169). Catalysed by acetyl-CoA decarbonylase/synthase, CODH/ACS complex subunit delta: acsD; acetyl-CoA decarbonylase/synthase, CODH/ACS complex subunit gamma: acsC; acetyl-CoA synthase: acsB (btf_622).
- (2R)-3-Sulfolactate <=> 3-Sulfopyruvate. (2R)-3-Sulfolactate + NAD+ <=> 3-Sulfopyruvate + NADH + H+ (R07136, EC 1.1.1.37). Catalysed by malate dehydrogenase: mdh.
- L-Aspartate <=> 4-Phospho-L-aspartate. ATP + L-Aspartate <=> ADP + 4-Phospho-L-aspartate (R00480, EC 2.7.2.4). Catalysed by aspartate kinase: metL (btf_1573).
- 4-Phospho-L-aspartate <=> L-Aspartate 4-semialdehyde. L-Aspartate 4-semialdehyde + Orthophosphate + NADP+ <=> 4-Phospho-L-aspartate + NADPH + H+ (R02291, EC 1.2.1.11). Catalysed by aspartate-semialdehyde dehydrogenase: asd (btf_921).
- D-Fructose 6-phosphate <=> D-Fructose 1,6-bisphosphate. ATP + D-Fructose 6-phosphate <=> ADP + D-Fructose 1,6-bisphosphate (R00756, EC 2.7.1.11). Catalysed by 6-phosphofructokinase 2: btf_1224.
- CO <=> Acetyl-CoA. Acetyl-CoA + Tetrahydrosarcinapterin <=> CoA + 5-Methyl-H4SPT + CO (R10219). Catalysed by acetyl-CoA decarbonylase/synthase, CODH/ACS complex subunit delta: acsD; acetyl-CoA decarbonylase/synthase, CODH/ACS complex subunit gamma: acsC.
- Thiosulfate <=> Tetrathionate. 2 Thiosulfate + Decylubiquinone <=> Tetrathionate + Decylubiquinol (R07177, EC 1.8.5.2). Catalysed by thiosulfate dehydrogenase (quinone) large subunit: btf_1112.
- L-Glutamate <=> L-Glutamine. 2 L-Glutamate + NADP+ <=> L-Glutamine + 2-Oxoglutarate + NADPH + H+ (R00114, EC 1.4.1.13). Catalysed by glutamate synthase (NADPH) small chain: btf_36.
- L-Glutamate <=> L-Glutamyl-tRNA(Glu). tRNA(Glu) + L-Glutamate + ATP <=> L-Glutamyl-tRNA(Glu) + Diphosphate + AMP (R05578, EC 6.1.1.17). Catalysed by glutamyl-tRNA synthetase: gltX (btf_1243).
- Isocitrate <=> 2-Oxoglutarate. Isocitrate + NAD+ <=> 2-Oxoglutarate + CO2 + NADH + H+ (R00709, EC 1.1.1.41). Catalysed by isocitrate dehydrogenase (NAD+): icd (btf_415).
- 3-Phospho-D-glycerate <=> 3-Phosphonooxypyruvate. 3-Phospho-D-glycerate + NAD+ <=> 3-Phosphonooxypyruvate + NADH + H+ (R01513, EC 1.1.1.95). Catalysed by D-3-phosphoglycerate dehydrogenase / 2-oxoglutarate reductase: serA (btf_561).
- Glycerone phosphate <=> Methylglyoxal. Glycerone phosphate <=> Methylglyoxal + Orthophosphate (R01016, EC 4.2.3.3). Catalysed by methylglyoxal synthase: mgsA2 (btf_1517), mgsA1 (btf_97).
- D-Ribose 5-phosphate <=> 5-Phospho-alpha-D-ribose 1-diphosphate. ATP + D-Ribose 5-phosphate <=> AMP + 5-Phospho-alpha-D-ribose 1-diphosphate (R01049, EC 2.7.6.1). Catalysed by ribose-phosphate pyrophosphokinase: prs (btf_401).
- L-Serine <=> O-Acetyl-L-serine. L-Serine + Acetyl-CoA <=> O-Acetyl-L-serine + CoA (R00586, EC 2.3.1.30). Catalysed by serine O-acetyltransferase: cysE (btf_1530).
- Hydrogen sulfide + O-Acetyl-L-serine <=> Acetate + L-Cysteine. O-Acetyl-L-serine + Hydrogen sulfide <=> L-Cysteine + Acetate (R00897, EC 2.5.1.47). Catalysed by cysteine synthase: cysK (btf_1036).
- L-Serine <=> 5,10-Methylenetetrahydromethanopterin. L-Serine + 5,6,7,8-Tetrahydromethanopterin <=> 5,10-Methylenetetrahydromethanopterin + Glycine + H2O (R09099, EC 2.1.2.1). Catalysed by glycine hydroxymethyltransferase: glyA.
- 2-Phospho-D-glycerate <=> 3-Phospho-D-glycerate (R01518, EC 5.4.2.12). Catalysed by 2,3-bisphosphoglycerate-independent phosphoglycerate mutase: btf_1575, apgM (btf_665).
- alpha-D-Glucose 6-phosphate <=> beta-D-Fructose 6-phosphate (R02740, EC 5.3.1.9). Catalysed by glucose/mannose-6-phosphate isomerase: btf_472.
- Formate <=> CO2. Formate + NAD+ <=> H+ + CO2 + NADH (R00519, EC 1.17.1.9). Catalysed by formate dehydrogenase major subunit: btf_128; formate dehydrogenase iron-sulfur subunit: hupX (btf_74).
- Coenzyme F420 <=> Reduced coenzyme F420. Coenzyme F420 + Hydrogen <=> Reduced coenzyme F420 (R03025, EC 1.12.98.1). Catalysed by coenzyme F420 hydrogenase subunit delta: btf_576.
- 2-Dehydro-3-deoxy-D-gluconate <=> (4S)-4,6-Dihydroxy-2,5-dioxohexanoate. 2-Dehydro-3-deoxy-D-gluconate + NAD+ <=> (4S)-4,6-Dihydroxy-2,5-dioxohexanoate + NADH + H+ (R01542, EC 1.1.1.127). Catalysed by 2-dehydro-3-deoxy-D-gluconate 5-dehydrogenase: btf_658.
- L-Aspartate 4-semialdehyde <=> (2S,4S)-4-Hydroxy-2,3,4,5-tetrahydrodipicolinate. L-Aspartate 4-semialdehyde + Pyruvate <=> (2S,4S)-4-Hydroxy-2,3,4,5-tetrahydrodipicolinate + H2O (R10147, EC 4.3.3.7). Catalysed by 4-hydroxy-tetrahydrodipicolinate synthase: dapA (btf_922).
- Ammonia <=> L-Glutamine. ATP + L-Glutamate + Ammonia <=> ADP + Orthophosphate + L-Glutamine (R00253, EC 6.3.1.2). Catalysed by glutamine synthetase: glnA (btf_1024), btf_1418.
- D-Fructose 1-phosphate <=> Glycerone phosphate. D-Fructose 1-phosphate <=> Glycerone phosphate + D-Glyceraldehyde (R02568, EC 4.1.2.13). Catalysed by fructose 1,6-bisphosphate aldolase/phosphatase: fbp.
- beta-D-Glucose <=> beta-D-Glucose 6-phosphate. ATP + beta-D-Glucose <=> ADP + beta-D-Glucose 6-phosphate (R01600, EC 2.7.1.2). Catalysed by glucokinase: btf_47.
- alpha-D-Glucose <=> alpha-D-Glucose 6-phosphate. ATP + alpha-D-Glucose <=> ADP + alpha-D-Glucose 6-phosphate (R01786, EC 2.7.1.2). Catalysed by glucokinase: btf_47.
- Benzoyl phosphate <=> Benzoate. Benzoyl phosphate + H2O <=> Benzoate + Orthophosphate (R01421, EC 3.6.1.7). Catalysed by acylphosphatase: acyP (btf_981).
- O-Phospho-L-homoserine <=> L-Threonine. O-Phospho-L-homoserine + H2O <=> L-Threonine + Orthophosphate (R01466, EC 4.2.3.1). Catalysed by threonine synthase: thrC (btf_1085).
- L-Threonine <=> Glycine. L-Threonine <=> Glycine + Acetaldehyde (R00751, EC 4.1.2.48). Catalysed by threonine aldolase: btf_112.
- L-Homoserine <=> L-Aspartate 4-semialdehyde. L-Homoserine + NAD+ <=> L-Aspartate 4-semialdehyde + NADH + H+ (R01773, EC 1.1.1.3). Catalysed by homoserine dehydrogenase: metM (btf_1086).
- L-Homoserine <=> L-Aspartate 4-semialdehyde. L-Homoserine + NADP+ <=> L-Aspartate 4-semialdehyde + NADPH + H+ (R01775, EC 1.1.1.3). Catalysed by homoserine dehydrogenase: metM.
- LL-2,6-Diaminoheptanedioate <=> meso-2,6-Diaminoheptanedioate (R02735, EC 5.1.1.7). Catalysed by diaminopimelate epimerase: dapF (btf_662).
- meso-2,6-Diaminoheptanedioate <=> L-Lysine. meso-2,6-Diaminoheptanedioate <=> L-Lysine + CO2 (R00451, EC 4.1.1.20). Catalysed by diaminopimelate decarboxylase: lysA (btf_497).
- L-Fuculose 1-phosphate <=> (S)-Lactaldehyde + Glycerone phosphate. L-Fuculose 1-phosphate <=> Glycerone phosphate + (S)-Lactaldehyde (R02262, EC 4.1.2.17). Catalysed by L-fuculose-phosphate aldolase: btf_1581.
- D-Allose 6-phosphate <=> D-Allulose 6-phosphate (R09030, EC 5.3.1.6). Catalysed by ribose 5-phosphate isomerase B: btf_601.
- 2,3,4,5-Tetrahydrodipicolinate <=> (2S,4S)-4-Hydroxy-2,3,4,5-tetrahydrodipicolinate. 2,3,4,5-Tetrahydrodipicolinate + NAD+ + H2O <=> (2S,4S)-4-Hydroxy-2,3,4,5-tetrahydrodipicolinate + NADH + H+ (R04198, EC 1.17.1.8). Catalysed by 4-hydroxy-tetrahydrodipicolinate reductase: dapB (btf_920).
- 2,3,4,5-Tetrahydrodipicolinate <=> (2S,4S)-4-Hydroxy-2,3,4,5-tetrahydrodipicolinate. 2,3,4,5-Tetrahydrodipicolinate + NADP+ + H2O <=> (2S,4S)-4-Hydroxy-2,3,4,5-tetrahydrodipicolinate + NADPH + H+ (R04199, EC 1.17.1.8). Catalysed by 4-hydroxy-tetrahydrodipicolinate reductase: dapB.
- N-Succinyl-LL-2,6-diaminoheptanedioate <=> N-Succinyl-2-L-amino-6-oxoheptanedioate. N-Succinyl-LL-2,6-diaminoheptanedioate + 2-Oxoglutarate <=> N-Succinyl-2-L-amino-6-oxoheptanedioate + L-Glutamate (R04475, EC 2.6.1.17). Catalysed by acetylornithine/N-succinyldiaminopimelate aminotransferase: argD (btf_1136).
- 2,4-Diamino-6-nitrotoluene <=> 2,4-Diamino-6-hydroxylaminotoluene (R08034, EC 1.12.99.6, 1.2.7.1). Catalysed by pyruvate ferredoxin oxidoreductase alpha subunit: porA; pyruvate ferredoxin oxidoreductase beta subunit: porB; pyruvate ferredoxin oxidoreductase delta subunit: porD; pyruvate ferredoxin oxidoreductase gamma subunit: porC; anaerobic carbon-monoxide dehydrogenase iron sulfur subunit: btf_1034; hydrogenase small subunit: hupS (btf_73).

The pathway described above: Microbial metabolism in diverse environments - Dehalococcoides mccartyi BTF08
KEGG pathway dmc01120
Class: Pathway map

[Modules complete in this genome]
- Pentose phosphate pathway, non-oxidative phase, fructose-6P => ribose-5P (M00007)

[Related pathways]
- Glycolysis / Gluconeogenesis; Citrate cycle (TCA cycle); Pentose phosphate pathway; Fructose and mannose metabolism; Purine metabolism; Glycine, serine and threonine metabolism; Lysine biosynthesis; Phenylalanine metabolism; Inositol phosphate metabolism; Pyruvate metabolism; Glyoxylate and dicarboxylate metabolism; Nitrotoluene degradation; Methane metabolism; Carbon fixation by Calvin cycle; Other carbon fixation pathways; Vitamin B6 metabolism; Nicotinate and nicotinamide metabolism; Nitrogen metabolism; Sulfur metabolism
